Tryptophan metabolism in Limosilactobacillus reuteri
Subsystem of 1598.864 (emmamglass/ProbioticsAndWomensHealth), a genome-scale metabolic model of Limosilactobacillus reuteri. It holds 6 reactions and 4 genes.
The model file names no subsystems; reactions are grouped by the subsystem or pathway that their identifiers have in BiGG, VMH, KEGG or MetaCyc, so a group may be only a fragment of its pathway.
The model names genes by KEGG entries, such as lre:Lreu_0866. These are probably homologs, not this organism's own genes.

- Indole-3-acetamide + H2O => Indoleacetate + NH3 in the cytosol. Indole Acetamide Hydrolase (EC 3.5.1.4), encoded by lre:Lreu_0866 or lagg:B0E33_10030 or vei:Veis_0353.
- 5-Hydroxy-N-formylkynurenine + H2O <=> 5-Hydroxykynurenine + Formate + H+ in the cytosol. Aryl-formylamine amidohydrolase (EC 3.5.1.9), encoded by smu:SMU_1172c.
- N-Formylkynurenine + H2O <=> L-Kynurenine + Formate + H+ in the cytosol. Arylformamidase (EC 3.5.1.9), encoded by smu:SMU_1172c.
- Formylanthranilate + H2O <=> Formate + H+ + Anthranilate in the cytosol. N-Formylanthranilate amidohydrolase (EC 3.5.1.9), encoded by smu:SMU_1172c.
- L-Kynurenine + H2O => L-Alanine + H+ + Anthranilate in the cytosol. L-Kynurenine hydrolase (EC 3.7.1.3), no gene assigned.
- O2 + L-Tryptophan => N-Formylkynurenine in the cytosol. L-tryptophan:oxygen 2,3-oxidoreductase (decyclizing) (EC 1.13.11.11, 1.13.11.52), no gene assigned.